One subsystem of AGORA2 Streptococcus pyogenes SSI 1, a genome-scale metabolic model of Streptococcus pyogenes SSI 1, version 2.01: 13 reactions.

- chorismate -> 4-hydroxybenzoate + Pyruvate in the cytosol. Chorismate pyruvate lyase (EC 4.1.3.40), no gene assigned.
- 4-hydroxybenzoate + all-trans-Octaprenyl diphosphate -> 3-Octaprenyl-4-hydroxybenzoate + Diphosphate in the cytosol. Hydroxybenzoate octaprenyltransferase (EC 2.5.1.39), no gene assigned.
- 3-Octaprenyl-4-hydroxybenzoate + H+ -> 2-Octaprenylphenol + CO2 in the cytosol. Octaprenyl-hydroxybenzoate decarboxylase (EC 4.1.1.-), no gene assigned.
- 2-Octaprenylphenol + 2 ATP + 3 H2O + NAD+ -> 2-Octaprenyl-6-hydroxyphenol + 2 ADP + 3 H+ + NADH + 2 phosphate in the cytosol. 2-Octaprenylphenol hydroxylase (anaerobic), no gene assigned.
- 2-Octaprenyl-6-hydroxyphenol + S-Adenosyl-L-methionine -> 2-Octaprenyl-6-methoxyphenol + S-Adenosyl-L-homocysteine + H+ in the cytosol. 2-octaprenyl-6-hydroxyphenol methylase (EC 2.1.1.222, 2.1.1.64), no gene assigned.
- 2-Octaprenyl-6-methoxyphenol + 2 ATP + 3 H2O + NAD+ -> 2-Octaprenyl-6-methoxy-1,4-benzoquinol + 2 ADP + 3 H+ + NADH + 2 phosphate in the cytosol. 2-octaprenyl-6-methoxyphenol hydroxylase (anaerobic) (EC 1.14.13.-), no gene assigned.
- 2-Octaprenyl-6-methoxy-1,4-benzoquinol + S-Adenosyl-L-methionine -> 2-Octaprenyl-3-methyl-6-methoxy- 1,4-benzoquinol + S-Adenosyl-L-homocysteine + H+ in the cytosol. 2-Octaprenyl-6-methoxy-benzoquinol methylase (EC 2.1.1.201), no gene assigned.
- 2-Octaprenyl-3-methyl-6-methoxy- 1,4-benzoquinol + 2 ATP + 3 H2O + NAD+ -> 2-Octaprenyl-3-methyl-5-hydroxy-6-methoxy-1,4-benzoquinol + 2 ADP + 3 H+ + NADH + 2 phosphate in the cytosol. 2-Octaprenyl-3-methyl-6-methoxy-1,4-benzoquinol hydroxylase (anaerobic) (EC 1.14.13.-), no gene assigned.
- 2-Octaprenyl-3-methyl-5-hydroxy-6-methoxy-1,4-benzoquinol + S-Adenosyl-L-methionine -> S-Adenosyl-L-homocysteine + H+ + Ubiquinol-8 in the cytosol. 3-Dimethylubiquinonol 3-methyltransferase (EC 2.1.1.64), no gene assigned.
- S-Adenosyl-L-homocysteine + H+ + Menaquinone 7 -> 2-Demethylmenaquinone 7 + S-Adenosyl-L-methionine in the cytosol. S-adenosylmethione:2-demthylmenaquinone methyltransferase (menaquinone 7), reversed (EC 2.1.1.163), no gene assigned.
- 2-Demethylmenaquinone 7 + CO2 + NADH + Diphosphate -> 1,4-Dihydroxy-2-naphthoate + all-trans-Heptaprenyl diphosphate + NAD+ in the cytosol. 1,4-dihydroxy-2-naphthoate polyprenyltransferase (EC 2.5.1.74), no gene assigned.
- 1,4-Dihydroxy-2-naphthoate + H+ + all-trans-Octaprenyl diphosphate -> 2-Demethylmenaquinol 8 + CO2 + Diphosphate in the cytosol. 1,4-dihydroxy-2-naphthoate octaprenyltransferase (EC 2.5.1.74), no gene assigned.
- 2-Demethylmenaquinol 8 + S-Adenosyl-L-methionine -> S-Adenosyl-L-homocysteine + H+ + Menaquinol 8 in the cytosol. S-adenosylmethione:2-demthylmenaquinole methyltransferase (menaquinone 8) (EC 2.1.1.163), no gene assigned.

Subsystem: Ubiquinone and other terpenoid-quinone biosynthesis